A KEGG organism pathway
Organism: Leptolyngbya sp. 15MV (Prokaryotes > Bacteria > Cyanobacteriota > Leptolyngbya)
Projected from a reference pathway through KEGG orthologs, so not all of it need apply to this organism.
Only part of this genome's gene assignments is listed here.

[Reactions]
  L-Valine <=> 3-Methyl-2-oxobutanoic acid. L-Valine + 2-Oxoglutarate <=> 3-Methyl-2-oxobutanoic acid + L-Glutamate (R01214, EC 2.6.1.42). Catalysed by branched-chain amino acid aminotransferase: J4558_04045.
  (R)-Pantoate + beta-Alanine => Pantothenate. ATP + (R)-Pantoate + beta-Alanine <=> AMP + Diphosphate + Pantothenate (R02473, EC 6.3.2.1). Catalysed by pantoate--beta-alanine ligase: panC (J4558_06700).
  Dephospho-CoA => CoA. ATP + Dephospho-CoA <=> ADP + CoA (R00130, EC 2.7.1.24). Catalysed by dephospho-CoA kinase: coaE (J4558_21770).
  Pantetheine 4'-phosphate <=> Dephospho-CoA. Dephospho-CoA + H2O <=> Pantetheine 4'-phosphate + AMP (R03036, EC 3.6.1.9). Catalysed by nucleoside triphosphate diphosphatase: mazG (J4558_10050).
  Pyruvate => (S)-2-Acetolactate. (S)-2-Acetolactate + CO2 <=> 2 Pyruvate (R00226, EC 2.2.1.6). Catalysed by acetolactate synthase I/III small subunit: ilvN (J4558_03900).
  (S)-2-Acetolactate => (R)-2,3-Dihydroxy-3-methylbutanoate. (R)-2,3-Dihydroxy-3-methylbutanoate + NADP+ <=> (S)-2-Acetolactate + NADPH + H+ (R04439, EC 1.1.1.86). Catalysed by ketol-acid reductoisomerase: ilvC (J4558_03905), ilvC (J4558_13970).

The pathway described above: Pantothenate and CoA biosynthesis - Leptolyngbya sp. 15MV
KEGG pathway lepv00770
Class: Metabolism > Metabolism of cofactors and vitamins

[Modules complete in this genome]
  Valine/isoleucine biosynthesis, pyruvate => valine / 2-oxobutanoate => isoleucine (M00019)
